Glycolysis/gluconeogenesis in Klebsiella pneumoniae UHKPC48
Subsystem of AGORA2 Klebsiella pneumoniae UHKPC48, a genome-scale metabolic model of Klebsiella pneumoniae UHKPC48, version 2.01. It holds 37 reactions and 98 genes.
Reactions are grouped by the subsystem they have in other AGORA2 strains.

1. 6-phospho-beta-glucosidase, EC 3.2.1.86
   H2O + Salicin 6-phosphate => 2-(Hydroxymethyl)phenol + D-Glucose 6-phosphate  (cytoplasm)
   Genes: WP_002895865.1 or WP_004148093.1 or HK51_RS17955 or HK51_RS06665 or HK51_RS11925 or HK51_RS11125 or WP_002886908.1 or HK51_RS03455 or WP_002913829.1 or WP_002916322.1 or WP_002912837.1 or WP_002914881.1 or HK51_RS17310 or WP_002914970.1 or WP_002901977.1 or HK51_RS08435

2. alpha-D-Glucose 6-phosphate ketol-isomerase, EC 5.3.1.9
   D-Glucose 6-phosphate <=> beta-D-glucose 6-phosphate  (cytoplasm)
   Genes: HK51_RS16165 or WP_002884631.1

3. beta-D-Glucose 6-phosphate ketol-isomerase, EC 5.3.1.9
   beta-D-glucose 6-phosphate <=> D-Fructose 6-phosphate  (cytoplasm)
   Genes: HK51_RS16165 or WP_002884631.1

4. Phosphofructokinase, EC 2.7.1.11
   ATP + D-Fructose 6-phosphate => ADP + D-Fructose 1,6-bisphosphate + H+  (cytoplasm)
   Genes: 1284801.3.4708_23.peg or 1284801.3.556_22.peg or 1284801.3.587_22.peg

5. Fructose-Bisphosphate Aldolase, EC 4.1.2.13
   D-Fructose 1,6-bisphosphate <=> Dihydroxyacetone phosphate + Glyceraldehyde 3-phosphate  (cytoplasm)
   Genes: 1284801.3.1931_4.peg or 1284801.3.4180_5.peg or 1284801.3.4370_5.peg

6. Triose-Phosphate Isomerase, EC 5.3.1.1
   Dihydroxyacetone phosphate <=> Glyceraldehyde 3-phosphate  (cytoplasm)
   Genes: 1284801.3.3418_45.peg

7. Glyceraldehyde-3-Phosphate Dehydrogenase, EC 1.2.1.12, 1.2.1.59
   Glyceraldehyde 3-phosphate + NAD+ + phosphate <=> 3-Phospho-D-glyceroyl phosphate + H+ + NADH  (cytoplasm)

8. Acylphosphatase, EC 3.6.1.7
   3-Phospho-D-glyceroyl phosphate + H2O => 3-Phospho-D-glycerate + H+ + phosphate  (cytoplasm)
   Genes: HK51_RS03015

9. Phosphoglycerate Kinase, EC 2.7.2.3
   3-Phospho-D-glycerate + ATP <=> 3-Phospho-D-glyceroyl phosphate + ADP  (cytoplasm)
   Genes: 1284801.3.4181_30.peg

10. D-Glyceraldehyde-3-phosphate:NADP+ oxidoreductase(phosphorylating), EC 1.2.1.13, 1.2.1.59
   Glyceraldehyde 3-phosphate + NADP+ + phosphate <=> 3-Phospho-D-glyceroyl phosphate + H+ + NADPH  (cytoplasm)
   Genes: 1284801.3.438_12.peg

11. Phosphoglycerate Mutase, EC 5.4.2.1, 5.4.2.11, 5.4.2.12
   D-Glycerate 2-phosphate <=> 3-Phospho-D-glycerate  (cytoplasm)
   Genes: 1284801.3.1441_33.peg or 1284801.3.284_33.peg or 1284801.3.3368_34.peg or 1284801.3.823_33.peg

12. Fructose-Bisphosphatase, EC 3.1.3.11
   D-Fructose 1,6-bisphosphate + H2O => D-Fructose 6-phosphate + phosphate  (cytoplasm)
   Genes: 1284801.3.2701_8.peg or 1284801.3.3414_10.peg

13. Glucose-6-Phosphate Isomerase, EC 5.3.1.9
   D-Glucose 6-phosphate <=> D-Fructose 6-phosphate  (cytoplasm)
   Genes: 1284801.3.2206_27.peg

14. Phosphoglucomutase, EC 5.4.2.2, 5.4.2.5, 5.4.2.8
   D-Glucose 1-phosphate <=> D-Glucose 6-phosphate  (cytoplasm)
   Genes: HK51_RS24525

15. Salicin 6 phosphate glucohydrolase, EC 3.2.1.86
   H2O + Salicin 6-phosphate => 2-(Hydroxymethyl)phenol + beta-D-glucose 6-phosphate  (cytoplasm)
   Genes: HK51_RS17710 or WP_004148093.1 or WP_002895865.1 or HK51_RS17955 or HK51_RS06665 or HK51_RS11925 or HK51_RS11125 or WP_002886908.1 or HK51_RS03455 or WP_002913829.1 or WP_002916322.1 or WP_002912837.1 or WP_002914881.1 or HK51_RS17310 or WP_002914970.1 or WP_002901977.1 or HK51_RS08435 or WP_002901977.1 or HK51_RS08435 or WP_002912837.1 or WP_002916322.1 or WP_002914970.1 or WP_002914881.1 or HK51_RS17310 or WP_002913829.1 or HK51_RS03455 or HK51_RS11925 or HK51_RS17955 or HK51_RS06665 or WP_004148093.1 or WP_002895865.1 or WP_002886908.1 or HK51_RS11125

16. Arbutin 6-phosphate glucohydrolase, EC 3.2.1.86
   Arbutin 6-phosphate + H2O => D-Glucose 6-phosphate + Hydroquinone  (cytoplasm)
   Genes: WP_002912837.1 or WP_002916322.1 or WP_002914970.1 or WP_002914881.1 or HK51_RS17310 or WP_002901977.1 or HK51_RS08435 or HK51_RS11925 or HK51_RS17955 or HK51_RS06665 or WP_004148093.1 or WP_002895865.1 or WP_002886908.1 or HK51_RS11125 or WP_002913829.1 or HK51_RS03455

17. Arbutin 6-phosphate glucohydrolase, EC 3.2.1.86
   Arbutin 6-phosphate + H2O => beta-D-glucose 6-phosphate + Hydroquinone  (cytoplasm)
   Genes: HK51_RS17710 or WP_002914970.1 or WP_002914881.1 or HK51_RS17310 or WP_002912837.1 or WP_002916322.1 or HK51_RS08435 or WP_002901977.1 or WP_002886908.1 or HK51_RS11125 or HK51_RS11925 or HK51_RS17955 or HK51_RS06665 or WP_002895865.1 or WP_004148093.1 or WP_002913829.1 or HK51_RS03455 or HK51_RS03455 or WP_002913829.1 or HK51_RS17955 or HK51_RS06665 or WP_004148093.1 or WP_002895865.1 or HK51_RS11925 or HK51_RS11125 or WP_002886908.1 or WP_002901977.1 or HK51_RS08435 or WP_002912837.1 or WP_002916322.1 or WP_002914881.1 or HK51_RS17310 or WP_002914970.1

18. alcohol dehydrogenase (ethanol), EC 1.1.1.1, 1.1.1.71
   Ethanol + NAD+ <=> Acetaldehyde + H+ + NADH  (cytoplasm)
   Genes: WP_002901258.1 or WP_002886990.1 or WP_002901714.1 or HK51_RS0128030 or WP_004151585.1 or HK51_RS14035 or WP_002904422.1 or HK51_RS22040 or HK51_RS03855 or WP_020314595.1 or WP_004151427.1 or HK51_RS14640 or WP_004151164.1 or HK51_RS10120 or HK51_RS25145 or HK51_RS22040 or HK51_RS03855 or WP_002904422.1 or HK51_RS14035 or HK51_RS10120 or HK51_RS25145 or WP_004151164.1 or HK51_RS14640 or WP_004151427.1 or WP_020314595.1 or WP_002901258.1 or WP_004151585.1 or HK51_RS0128030 or WP_002901714.1 or WP_002886990.1

19. Aldehyde Dehydrogenase (Acetaldehyde, NAD), EC 1.2.1.3, 1.2.1.5
   Acetaldehyde + H2O + NAD+ => Acetate + 2 H+ + NADH  (cytoplasm)
   Genes: WP_002901243.1 or HK51_RS06515 or WP_002915818.1 or HK51_RS0127390 or WP_004151035.1 or WP_004151810.1 or WP_004151779.1 or WP_004150814.1 or WP_004152003.1 or WP_004151568.1 or HK51_RS18205

20. Acetyl Coenzyme A Synthetase, EC 6.2.1.1
   Acetate + ATP + CoA => Acetyl-CoA + AMP + Diphosphate  (cytoplasm)
   Genes: WP_002885145.1 or HK51_RS16515

21. pyruvate dehydrogenase (dihydrolipoamide) reversible, EC 2.3.1.12
   S-Acetyldihydrolipoamide + CoA <=> Acetyl-CoA + dihydrolipoamide  (cytoplasm)
   Genes: HK51_RS20500 or HK51_RS25715

22. pyruvate dehydrogenase (dihydrolipoamide dehydrogenase), EC 1.8.1.4
   dihydrolipoamide + NAD+ => H+ + lipoamide + NADH  (cytoplasm)
   Genes: HK51_RS25710 or WP_004151782.1

23. Thiamin diphosphate carboxylase
   Acetaldehyde + Thiamine diphosphate <=> Hydroxy ethyl Thiamin diphosphate  (cytoplasm)
   Genes: HK51_RS05825 or HK51_RS05825

24. aldehyde dehydrogenase D glyceraldehyde NAD
   D-Glyceraldehyde + H2O + NAD+ => D-glycerate + 2 H+ + NADH  (cytoplasm)
   Genes: HK51_RS06515 or WP_002901243.1 or WP_002915818.1 or HK51_RS0127390 or WP_004151810.1 or WP_004151779.1 or WP_004151035.1 or WP_004152003.1 or WP_004150814.1 or HK51_RS18205 or WP_004151568.1

25. 6-phospho-beta-glucosidase, EC 3.2.1.86
   6-Phospho-beta-D-glucosyl-(1,4)-D-glucose + H2O => D-Glucose 6-phosphate + D-glucose  (cytoplasm)
   Genes: HK51_RS06665 or HK51_RS17955 or WP_002895865.1 or WP_004148093.1 or HK51_RS11925 or HK51_RS11125 or WP_002886908.1 or HK51_RS03455 or WP_002913829.1 or WP_002912837.1 or WP_002916322.1 or WP_002914881.1 or HK51_RS17310 or WP_002914970.1 or WP_002901977.1 or HK51_RS08435 or HK51_RS03455 or WP_002913829.1 or HK51_RS11125 or WP_002886908.1 or WP_002895865.1 or WP_004148093.1 or HK51_RS06665 or HK51_RS17955 or HK51_RS11925 or HK51_RS08435 or WP_002901977.1 or HK51_RS17310 or WP_002914881.1 or WP_002914970.1 or WP_002916322.1 or WP_002912837.1

26. aldose 1-epimerase (glucose), reversible, EC 5.1.3.3
   beta D-glucose <=> D-glucose  (cytoplasm)
   Genes: WP_002914015.1 or HK51_RS25500 or HK51_RS25515

27. Hexokinase (D-Glucose:ATP), EC 2.7.1.1, 2.7.1.2
   ATP + D-glucose => ADP + D-Glucose 6-phosphate + H+  (cytoplasm)
   Genes: WP_002913377.1 or HK51_RS05835 or HK51_RS24030

28. Enolase, EC 4.2.1.11
   D-Glycerate 2-phosphate <=> H2O + Phosphoenolpyruvate  (cytoplasm)
   Genes: 1284801.3.3959_3.peg

29. Pyruvate Kinase, EC 2.7.1.40
   ADP + H+ + Phosphoenolpyruvate => ATP + Pyruvate  (cytoplasm)
   Genes: 1284801.3.4654_36.peg or 1284801.3.5156_36.peg

30. L-Lactate Dehydrogenase, EC 1.1.1.27
   L-lactate + NAD+ <=> H+ + NADH + Pyruvate  (cytoplasm)
   Genes: HK51_RS10500 or HK51_RS14620 or HK51_RS04140 or WP_002904491.1 or HK51_RS10500 or HK51_RS04140 or HK51_RS14620 or WP_002904491.1

31. phosphoenolpyruvate synthase, EC 2.7.9.2
   ATP + H2O + Pyruvate => AMP + 2 H+ + Phosphoenolpyruvate + phosphate  (cytoplasm)
   Genes: HK51_RS04055 or WP_002909055.1

32. fructose-1-phosphate kinase, EC 2.7.1.56
   ATP + D-Fructose 1-phosphate => ADP + D-Fructose 1,6-bisphosphate + H+  (cytoplasm)
   Genes: ((WP_002912941.1 or WP_002917970.1 or HK51_RS17200) and unknown gene) or HK51_RS25505 or WP_002895144.1

33. Glucose-1-phosphatase, irreversible
   D-Glucose 1-phosphate + H2O => D-glucose + phosphate  (cytoplasm)
   Genes: HK51_RS03135

34. glucose-1-phosphate adenylyltransferase, EC 2.7.7.27
   ATP + D-Glucose 1-phosphate + H+ => ADP alpha-D-glucoside(2-) + Diphosphate  (cytoplasm)
   Genes: (HK51_RS21920 or WP_002920566.1) and unknown gene

35. ATPD-glucose 6-phosphotransferase, EC 2.7.1.1
   ATP + beta D-glucose => ADP + beta-D-glucose 6-phosphate + H+  (cytoplasm)
   Genes: HK51_RS24030 or HK51_RS05835 or WP_002913377.1

36. 3-Phospho-D-erythronate hydro-lyase
   3-Phospho-D-erythronate <=> H2O + Phosphoenol-4-deoxy-3-tetrulosonate  (cytoplasm)
   Genes: HK51_RS06245 or WP_004151109.1

37. Phosphofructokinase, EC 2.7.1.11
   ATP + D-Tagatose 6-phosphate => ADP + H+ + D-Tagatose 1,6-biphosphate  (cytoplasm)
   Genes: (unknown gene and (HK51_RS17200 or WP_002917970.1 or WP_002912941.1)) or HK51_RS24150 or HK51_RS24000 or WP_002910406.1 or WP_002895144.1 or HK51_RS25505

Genes: WP_002895865.1, WP_004148093.1, HK51_RS17955, HK51_RS06665, HK51_RS11925, HK51_RS11125, WP_002886908.1, HK51_RS03455, WP_002913829.1, WP_002916322.1, WP_002912837.1, WP_002914881.1, HK51_RS17310, WP_002914970.1, WP_002901977.1, HK51_RS08435, HK51_RS17710, WP_002885145.1, HK51_RS16515, HK51_RS03015, WP_002901258.1, WP_002886990.1, WP_002901714.1, HK51_RS0128030, WP_004151585.1, HK51_RS14035, WP_002904422.1, HK51_RS22040, HK51_RS03855, WP_020314595.1, WP_004151427.1, HK51_RS14640, WP_004151164.1, HK51_RS10120, HK51_RS25145, WP_002901243.1, HK51_RS06515, WP_002915818.1, HK51_RS0127390, WP_004151035.1, WP_004151810.1, WP_004151779.1, WP_004150814.1, WP_004152003.1, WP_004151568.1, HK51_RS18205, 1284801.3.3959_3.peg, 1284801.3.1931_4.peg, 1284801.3.4180_5.peg, 1284801.3.4370_5.peg, 1284801.3.2701_8.peg, 1284801.3.3414_10.peg, WP_002912941.1, WP_002917970.1, HK51_RS17200, HK51_RS25505, WP_002895144.1, HK51_RS03135, HK51_RS16165, WP_002884631.1, WP_002914015.1, HK51_RS25500, HK51_RS25515, 1284801.3.438_12.peg, HK51_RS21920, WP_002920566.1, WP_002913377.1, HK51_RS05835, HK51_RS24030, HK51_RS10500, HK51_RS14620, HK51_RS04140, WP_002904491.1, HK51_RS20500, HK51_RS25715, HK51_RS25710, WP_004151782.1, HK51_RS06245, WP_004151109.1, 1284801.3.4708_23.peg, 1284801.3.556_22.peg, 1284801.3.587_22.peg, HK51_RS24150, HK51_RS24000, WP_002910406.1, 1284801.3.2206_27.peg, 1284801.3.4181_30.peg, 1284801.3.1441_33.peg, 1284801.3.284_33.peg, 1284801.3.3368_34.peg, 1284801.3.823_33.peg, HK51_RS24525, HK51_RS04055, WP_002909055.1, 1284801.3.4654_36.peg, 1284801.3.5156_36.peg, HK51_RS05825, 1284801.3.3418_45.peg